Gut microbiome atlas model msp_1311: genome-scale metabolic model of Methanosphaera stadtmanae (metagenomic species pangenome msp_1311)
An automatically built model of a metagenomic species pangenome from the Human Gut Microbiome Atlas. It has no gene rules.

The model has 1051 reactions, 1091 metabolites and 0 genes. Metabolites by compartment: cytosol 968, boundary 122, extracellularC 1.
The model file names no subsystems; reactions are grouped by the subsystem or pathway that their identifiers have in BiGG, VMH, KEGG or MetaCyc, so a group may be only a fragment of its pathway.

Subsystems (reactions, genes):
- Reactions with no subsystem: 273, 0
- Transport: 133, 0
- Exchange and demand reactions: 114, 0
- Purine metabolism: 39, 0
- Porphyrin and chlorophyll metabolism: 31, 0
- Pyrimidine metabolism: 28, 0
- Cysteine and methionine metabolism: 24, 0
- Methane metabolism: 19, 0
- Glycolysis / Gluconeogenesis: 17, 0
- Glycine, serine and threonine metabolism: 17, 0
- Amino sugar and nucleotide sugar metabolism: 17, 0
- Arginine and proline metabolism: 16, 0
- Lysine biosynthesis: 16, 0
- Aminoacyl-tRNA biosynthesis: 16, 0
- Phenylalanine, tyrosine and tryptophan biosynthesis: 15, 0
- Nicotinate and nicotinamide metabolism: 14, 0
- Valine, leucine and isoleucine biosynthesis: 13, 0
- Alanine, aspartate and glutamate metabolism: 12, 0
- Pantothenate and CoA biosynthesis: 11, 0
- Pentose phosphate pathway: 10, 0
- Terpenoid backbone biosynthesis: 9, 0
- Fatty acid biosynthesis: 9, 0
- Peptidoglycan biosynthesis: 9, 0
- Fatty Acid Degradation: 8, 0
- Fructose and mannose metabolism: 8, 0
- Valine, leucine and isoleucine degradation: 8, 0
- Streptomycin biosynthesis: 6, 0
- Thiamine metabolism: 6, 0
- Histidine metabolism: 6, 0
- Starch and sucrose metabolism: 5, 0
- Riboflavin metabolism: 5, 0
- Nitrogen metabolism: 5, 0
- Pyruvate metabolism: 5, 0
- Citrate cycle (TCA cycle): 5, 0
- Ubiquinone and other terpenoid-quinone biosynthesis: 5, 0
- Tyrosine metabolism: 5, 0
- Glycerolipid metabolism: 5, 0
- Cyanoamino acid metabolism: 5, 0
- Glutathione metabolism: 4, 0
- Glycerophospholipid metabolism: 4, 0
- Propanoate metabolism: 4, 0
- Primary bile acid biosynthesis: 4, 0
- Folate biosynthesis: 4, 0
- Vitamin B6 metabolism: 4, 0
- Galactose metabolism: 3, 0
- Sulfur metabolism: 3, 0
- Phenylalanine metabolism: 3, 0
- Aminobenzoate degradation: 3, 0
- Benzoate degradation: 3, 0
- Inositol phosphate metabolism: 3, 0
- Selenocompound metabolism: 3, 0
- Drug metabolism - other enzymes: 3, 0
- Pentose and glucuronate interconversions: 2, 0
- D-Alanine metabolism: 2, 0
- beta-Alanine metabolism: 2, 0
- Glyoxylate and dicarboxylate metabolism: 2, 0
- D-Glutamine and D-glutamate metabolism: 2, 0
- Butanoate metabolism: 2, 0
- Butirosin and neomycin biosynthesis: 2, 0
- adenosylcobalamin biosynthesis II (aerobic): 2, 0
- One carbon pool by folate: 2, 0
- (aminomethyl)phosphonate degradation: 1, 0
- pyruvate fermentation to acetate and lactate I: 1, 0
- superoxide radicals degradation: 1, 0
- S-methyl-5-thio-alpha-D-ribose 1-phosphate degradation II: 1, 0
- beta-alanine biosynthesis II: 1, 0
- Fatty acid elongation: 1, 0
- succinoglycan biosynthesis: 1, 0
- Carbon fixation in photosynthetic organisms: 1, 0
- Synthesis and degradation of ketone bodies: 1, 0
- L-lysine biosynthesis I: 1, 0
- C5-Branched dibasic acid metabolism: 1, 0
- Taurine and hypotaurine metabolism: 1, 0
- cyclic 2,3-bisphosphoglycerate biosynthesis: 1, 0
- Tryptophan metabolism: 1, 0
- Lysine degradation: 1, 0
- superpathway of seleno-compound metabolism: 1, 0
- 4-hydroxyphenylacetate degradation: 1, 0
- Phenylpropanoid biosynthesis: 1, 0
- Caprolactam degradation: 1, 0
- acetyl-CoA fermentation to butanoate II: 1, 0
- Bisphenol degradation: 1, 0
- superpathway of purine nucleotides de novo biosynthesis II: 1, 0
- long-chain fatty acid activation: 1, 0
- hydrogen oxidation II (aerobic, NAD): 1, 0
- N-Glycan biosynthesis: 1, 0
- Chloroalkane and chloroalkene degradation: 1, 0
- hydrogen oxidation III (anaerobic, NADP): 1, 0
- hypusine biosynthesis: 1, 0
- UREA CYCLE: 1, 0
- Ascorbate and aldarate metabolism: 1, 0
- Biosynthesis of unsaturated fatty acids: 1, 0
- Styrene degradation: 1, 0
- superpathway of cytosolic glycolysis (plants), pyruvate dehydrogenase and TCA cycle: 1, 0
- superpathway of branched chain amino acid biosynthesis: 1, 0
- ATP biosynthesis: 1, 0
- L-leucine degradation I: 1, 0

Biomass reaction Biomass_Bacteria: 54.613 H2O + 59.98 ATP + 0.001787 NAD + 4.5e-05 NADH + 0.000335 NADPH + 0.000112 NADP + 0.000168 CoA + 0.01128 NH3 + 0.000223 FAD + 0.000223 Pyridoxal phosphate + 0.000223 S-Adenosyl-L-methionine + 0.000279 Acetyl-CoA + 0.2557 L-Glutamate + 0.000223 Heme + 0.003008 Mn2+ + 0.5953 Glycine + 0.003008 Zn2+ + 0.4991 L-Alanine + 0.2091 GTP + 0.3334 L-Lysine + 0.2342 L-Aspartate + 0.000223 GSH + 0.00376 Sulfate + 0.2874 L-Arginine + 0.1298 CTP + 0.2557 L-Glutamine + 0.2097 L-Serine + 0.000223 TPP + 0.003008 Cu2+ + 0.1493 L-Methionine + 0.1401 UTP + 0.004512 Ca2+ + 0.05523 L-Tryptophan + 0.18 L-Phenylalanine + 0.134 L-Tyrosine + 3.1e-05 Malonyl-CoA + 9.8e-05 Succinyl-CoA + 0.08899 L-Cysteine + 0.000223 Tetrahydrofolate + 0.004512 Cl- + 0.4378 L-Leucine + 0.02481 dATP + 0.03327 Putrescine + 0.0921 L-Histidine + 0.000223 5-10-Methylenetetrahydrofolate + 0.2148 L-Proline + 0.2342 L-Asparagine + 0.003008 Co2+ + 0.4119 L-Valine + 0.2465 L-Threonine + 0.000223 10-Formyltetrahydrofolate + 0.000223 Chorismate + 0.000223 Riboflavin + 0.02561 dGTP + 0.007519 Mg + 0.006744 Spermidine + 0.2823 L-Isoleucine + 0.000223 5-Methyltetrahydrofolate + 0.02561 dCTP + 0.02481 TTP + 0.000223 Siroheme + 5.5e-05 Bactoprenyl diphosphate + 0.006767 Fe2+ + 0.006767 fe3 + 0.001345 two linked disacharide tripeptide murein units (uncrosslinked, middle of chain) + 0.000605 two disacharide linked murein units, tripeptide crosslinked tetrapeptide (A2pm->D-ala) (middle of chain) + 0.005381 two linked disacharide tetrapeptide murein units (uncrosslinked, middle of chain) + 0.005448 two disacharide linked murein units, tetrapeptide corsslinked tetrapeptide (A2pm->D-ala) (middle of chain) + 0.000673 three disacharide linked murein units (tetrapeptide crosslinked tetrapeptide (A2pm->D-ala) & tetrapeptide corsslinked tetrapeptide (A2pm->D-ala)) (middle of chain) => 59.81 ADP + 58.8062 Phosphate + 0.7498 PPi + 59.81 H+ + Biomass